filtered-Reactions.tbl (DriesClose/Validation-PaRMMoSaHN): starch degradation V
Organism: an organism or community that the file does not name
7 reactions and 3 genes.

- Phosphate + Starch => Glucose-1-phosphate + Amylose in the cytosol. 1,4-alpha-D-Glucan:orthophosphate alpha-D-glucosyltransferase (EC 2.4.1.1), encoded by MAHDIM_04265.
- Phosphate + branching glycogen <=> Glucose-1-phosphate + glycogen(n-1)branch in the cytosol. glycogen phosphorylase (EC 2.4.1.1), encoded by MAHDIM_04265.
- Maltose + Amylotriose <=> D-Glucose + Maltotetraose in the cytosol. Amylomaltase (maltotriose) (EC 2.4.1.25, 2.4.1.3), encoded by MAHDIM_08105 or MAHDIM_09455.
- Maltose + Maltotetraose <=> D-Glucose + Maltopentaose in the cytosol. Amylomaltase (maltotetraose) (EC 2.4.1.25, 2.4.1.3), encoded by MAHDIM_08105 or MAHDIM_09455.
- Maltose + Maltopentaose <=> D-Glucose + Maltohexaose in the cytosol. Amylomaltase (maltopentaose) (EC 2.4.1.25, 2.4.1.3), encoded by MAHDIM_08105 or MAHDIM_09455.
- Maltose + Maltohexaose <=> D-Glucose + Maltoheptaose in the cytosol. Amylomaltase (maltohexaose) (EC 2.4.1.25, 2.4.1.3), encoded by MAHDIM_08105 or MAHDIM_09455.
- Phosphate + Dextrin => Glucose-1-phosphate + Amylose in the cytosol. R06185 (EC 2.4.1.1), encoded by MAHDIM_04265.

Genes: MAHDIM_04265, MAHDIM_08105, MAHDIM_09455